Cardiolipin Biosynthesis CL(10:0/10:0/i-24:0/25:0) (SMP0175867, PW177559)

Organism: Homo sapiens
Category: Metabolic

Summary
Cardiolipin (CL) is an important component of the inner mitochondrial membrane where it constitutes about 20% of the total lipid composition. It is essential for the optimal function of numerous enzymes that are involved in mitochondrial energy metabolism (Wikipedia). Cardiolipin biosynthesis occurs mainly in the mitochondria, but there also exists an alternative synthesis route for CDP-diacylglycerol that takes place in the endoplasmic reticulum. This second route may supplement this pathway. All membrane-localized enzymes are coloured dark green in the image. First, dihydroxyacetone phosphate (or glycerone phosphate) from glycolysis is used by the cytosolic enzyme glycerol-3-phosphate dehydrogenase [NAD(+)] to synthesize sn-glycerol 3-phosphate. Second, the mitochondrial outer membrane enzyme glycerol-3-phosphate acyltransferase esterifies an acyl-group to the sn-1 position of sn-glycerol 3-phosphate to form 1-acyl-sn-glycerol 3-phosphate (lysophosphatidic acid or LPA). Third, the enzyme 1-acyl-sn-glycerol-3-phosphate acyltransferase converts LPA into phosphatidic acid (PA or 1,2-diacyl-sn-glycerol 3-phosphate) by esterifying an acyl-group to the sn-2 position of the glycerol backbone. PA is then transferred to the inner mitochondrial membrane to continue cardiolipin synthesis. Fourth, magnesium-dependent phosphatidate cytidylyltransferase catalyzes the conversion of PA into CDP-diacylglycerol. Fifth, CDP-diacylglycerol--glycerol-3-phosphate 3-phosphatidyltransferase synthesizes phosphatidylglycerophosphate (PGP). Sixth, phosphatidylglycerophosphatase and protein-tyrosine phosphatase dephosphorylates PGP to form phosphatidylglycerol (PG). Last, cardiolipin synthase catalyzes the synthesis of cardiolipin by transferring a phosphatidyl group from a second CDP-diacylglycerol to PG. It requires a divalent metal cation cofactor.

References
PMID 16678169, PMID 21173190, PMID 22409430, PMID 18238778, PMID 16460752, PMID 24549054, PMID 7772607, PMID 14702039, PMID 17974005